Generated by homology with MetaCyc database (JunGeng/Microbiota-D3): L-lysine biosynthesis I
Organism: Roseburia intestinalis
5 reactions and 6 genes.

1. 4-hydroxy-tetrahydrodipicolinate synthase, EC 4.3.3.7
   L-aspartate 4-semialdehyde + pyruvate -> (2S,4S)-4-hydroxy-2,3,4,5-tetrahydrodipicolinate + H+ + H2O  (system)
   Genes: WP_006857014.1
   Evidence: PMID 20503968

2. 4-hydroxy-tetrahydrodipicolinate reductase, EC 1.17.1.8
   (2S,4S)-4-hydroxy-2,3,4,5-tetrahydrodipicolinate + NADH-P-OR-NOP + H+ -> (S)-2,3,4,5-tetrahydrodipicolinate + NAD(P)+ + H2O  (system)
   Genes: WP_006857015.1
   Evidence: PMID 4378965

3. diaminopimelate epimerase, EC 5.1.1.7
   L,L-diaminopimelate <-> meso-diaminopimelate  (system)
   Genes: WP_006856117.1 or WP_044999254.1

4. aspartate kinase;aspartokinase, EC 2.7.2.4
   ATP + L-aspartate -> ADP + L-aspartyl-4-phosphate  (system)
   Genes: WP_044998875.1

5. aspartate semialdehyde dehydrogenase;aspartate-beta-semialdehyde dehydrogenase;aspartate-semialdehyde dehydrogenase, EC 1.2.1.11
   L-aspartate 4-semialdehyde + NADP+ + phosphate <-> L-aspartyl-4-phosphate + NADPH + H+  (system)
   Genes: WP_006858738.1

Genes: WP_006857014.1, WP_006856117.1, WP_044999254.1, WP_006857015.1, WP_044998875.1, WP_006858738.1